Butanoate metabolism in Homo sapiens
Subsystem of matlab (sysbiolux/ISB705MetabolicNetworkModeling), a genome-scale metabolic model of Homo sapiens. It holds 3 reactions and 9 genes.

1. Acyl Coenzyme A Dehydrogenase (Butanoyl Coenzyme A), Mitochondrial (ACOAD1fm), EC 1.3.99.2
   FAD + Butanoyl Coenzyme A → Crotonoyl Coenzyme A + FADH2  (mitochondrion)
   Genes: ACAD10 or ACADSB or ACADS or ACADM or ACAD11 or ACAD8 or ACAD9
   Evidence: PMID 2565344
   Note: Assume NAD/NADH as acceptors Lumped long-chain acyl-CoA dehydrogenase (EC 1.3.99.13) This reaction is therefore equilivalent to trans-2-enoyl-CoA reductase (NAD) (EC 1.3.1.44)

2. 3-Hydroxybutyryl Coenzyme A Dehydratase, Mitochondrial (3HBCDm), EC 4.2.1.55
   H2O + Crotonoyl Coenzyme A ⇌ (R)-3-Hydroxybutanoyl Coenzyme A  (mitochondrion)
   Genes: ECHDC2
   Evidence: PMID 9073515
   Note: NCD. rat gene that is homologous to the human gene encodes for this activity

3. (R)-3-Hydroxybutanoate:NAD+ Oxidoreductase (BDHm), EC 1.1.1.30
   NAD+ + (R)-3-Hydroxybutyrate ⇌ H+ + NADH + Acetoacetate  (mitochondrion)
   Genes: BDH1 or BDH1 or BDH1
   Evidence: PMID 1639787, 8679568

Genes: ECHDC2, ACAD10, ACADSB, ACADS, ACADM, ACAD11, ACAD8, ACAD9, BDH1